Folate biosynthesis in [Clostridium] asparagiforme DSM 15981
Subsystem of 518636.100 (emmamglass/ProbioticsAndWomensHealth), a genome-scale metabolic model of [Clostridium] asparagiforme DSM 15981. It holds 8 reactions and 9 genes.
The model file names no subsystems; reactions are grouped by the subsystem or pathway that their identifiers have in BiGG, VMH, KEGG or MetaCyc, so a group may be only a fragment of its pathway.
Gene identifiers with a prefix, such as mpz:Marpi_1498, appear to be sequence matches in KEGG and can belong to other species.

reaction | equation | compartment | EC | gene rule | PMID
rxn24829_c: Molybdenum Cofactor Biosynthesis Protein 1 | H2O + GTP → 8-amino-2,12,12-trihydroxy-4,4a,5a,6,9,10,11,11a,12,12a-decahydro-[1,3,2]dioxaphosphinino[4',5':5,6]pyrano[3,2-g]pteridine 2-oxide + PPi + H+ | cytosol | 4.1.99.18 | mpz:Marpi_1498 or mtuh:I917_06110 or sazo:D1868_02915 or cbol:CGC65_20310 | -
rxn00302_c: Gtp 8,9-Hydrolase | H2O + GTP → Formamidopyrimidine nucleoside triphosphate + H+ | cytosol | 3.5.4.16 | rbp:B6259_05255 or fpd:CTM68_01020 | -
rxn03419_c: Formamidopyrimidine Nucleoside Triphosphate Amidohydrolase | H2O + Formamidopyrimidine nucleoside triphosphate ⇌ 2,5-Diaminopyrimidine nucleoside triphosphate + Formate + H+ | cytosol | 3.5.4.16 | rbp:B6259_05255 or fpd:CTM68_01020 | -
rxn03421_c: 2,5-Diaminopyrimidine Nucleoside Triphosphate Mutase | 2,5-Diaminopyrimidine nucleoside triphosphate ⇌ 2,5-Diamino-6-(5'-triphosphoryl-3',4'-trihydroxy-2'-oxopentyl)- amino-4-oxopyrimidine | cytosol | 3.5.4.16 | rbp:B6259_05255 or fpd:CTM68_01020 | -
rxn03174_c: 2-Amino-4-Hydroxy-6-(Erythro-1,2,3-Trihydroxypropyl) Dihydropteridine Triphosphate Hydrolase | 2,5-Diamino-6-(5'-triphosphoryl-3',4'-trihydroxy-2'-oxopentyl)- amino-4-oxopyrimidine → H2O + 7,8-Dihydroneopterin 3'-triphosphate | cytosol | 3.5.4.16 | rbp:B6259_05255 or fpd:CTM68_01020 | -
rxn03167_c: 2-Amino-4-Hydroxy-6-(Erythro-1,2,3-Trihydroxypropyl) Dihydropteridine Triphosphate Phosphohydrolase (Alkaline Optimum) | 7,8-Dihydroneopterin 3'-triphosphate + 3 H2O → Dihydroneopterin + 3 Phosphate + 2 H+ | cytosol | 3.1.3.1 | pmo:Pmob_1448 | -
rxn20499_c: Aminodeoxychorismate Synthase | L-Glutamine + Chorismate ⇌ ADC + L-Glutamate | cytosol | 2.6.1.85 | roa:Pd630_LPD03332 | -
rxn19488_c: 7,8-dihydrofolate synthetase | Dihydropteroate + ATP + L-Glutamate → Dihydrofolate + ADP + Phosphate + H+ | cytosol | 6.3.2.12, 6.3.2.17 | cbol:CGC65_13200 | -

Genes: mpz:Marpi_1498, mtuh:I917_06110, sazo:D1868_02915, cbol:CGC65_20310, pmo:Pmob_1448, cbol:CGC65_13200, rbp:B6259_05255, fpd:CTM68_01020, roa:Pd630_LPD03332